Pentose and glucuronate interconversions in Saccharomyces cerevisiae S288C
Subsystem of Model Exported from COBRA Toolbox (hongzhonglu/yeast_GEM_multi_omics_analysis), a genome-scale metabolic model of Saccharomyces cerevisiae S288C. It holds 8 reactions and 4 genes.

reaction | equation | compartment | EC | gene rule | PMID
r_0205: arabinose reductase | H+ + L-arabinose + NADPH -> L-arabinitol + NADP(+) | cytoplasm | - | GRE3 [YHR104W] | -
r_4489: L-arabinitol:NAD+ 4-oxidoreductase (L-xylulose-forming) | L-arabinitol + NAD -> H+ + NADH + L-xylulose | cytoplasm | - | - | -
r_4490: Xylitol:NADP+ 4-oxidoreductase (L-xylulose-forming) | H+ + NADPH + L-xylulose <-> NADP(+) + xylitol | cytoplasm | - | - | -
r_1092: xylitol dehydrogenase (D-xyulose-forming) | NAD + xylitol -> D-xylulose + H+ + NADH | cytoplasm | - | XYL2 [YLR070C] | -
r_1094: xylulokinase | ATP + D-xylulose -> ADP + D-xylulose 5-phosphate + H+ | cytoplasm | - | XKS1 [YGR194C] | -
r_0365: endopolygalacturonase | H2O + pectin -> D-galacturonate | cytoplasm | - | PGU1 [YJR153W] | -
r_1093: xylose reductase | D-xylose + H+ + NADPH -> NADP(+) + xylitol | cytoplasm | - | GRE3 [YHR104W] | -
r_4492: D-arabinitol:NAT 4-oxidoreductase | NAD + D-arabinitol -> D-xylulose + H+ + NADH | cytoplasm | - | - | -

Genes: GRE3, PGU1, XYL2, XKS1